Pentose phosphate pathway in Escherichia coli 55989
Subsystem of AGORA2 Escherichia coli 55989, a genome-scale metabolic model of Escherichia coli 55989, version 2.01. It holds 32 reactions and 44 genes.

1. 5-dehydro-D-gluconate reductase, EC 1.1.1.69
   5-Dehydro-D-gluconate + H+ + NADPH ⇌ D-gluconate + NADP+  (cytosol)
   Genes: EC55989_RS24630 or WP_000998695.1

2. Gluconate dehydratase, EC 4.2.1.39
   D-gluconate → 2-Dehydro-3-deoxy-D-gluconate + H2O  (cytosol)
   Genes: WP_001273741.1

3. gluconokinase, EC 2.7.1.12
   ATP + D-gluconate → 6-Phospho-D-gluconate + ADP + H+  (cytosol)
   Genes: (WP_000108330.1 or EC55989_RS19680 or EC55989_RS24640) or (EC55989_RS24640 or WP_000108330.1 or EC55989_RS19680)

4. 6-phosphogluconate dehydratase, EC 4.2.1.12
   6-Phospho-D-gluconate → 2-Dehydro-3-deoxy-D-gluconate 6-phosphate + H2O  (cytosol)
   Genes: 585055.8.2061_2.peg

5. 2-dehydro-3-deoxy-phosphogluconate aldolase, EC 4.1.2.14
   2-Dehydro-3-deoxy-D-gluconate 6-phosphate → Glyceraldehyde 3-phosphate + Pyruvate  (cytosol)

6. 2-Deoxy-D-ribose-5-phosphate acetaldehyde-lyase, EC 4.1.2.4
   2-deoxy-D-ribose 5-phosphate(2-) ⇌ Acetaldehyde + Glyceraldehyde 3-phosphate  (cytosol)
   Genes: EC55989_RS25665

7. Transaldolase, EC 2.2.1.2
   Glyceraldehyde 3-phosphate + Sedoheptulose 7-phosphate ⇌ D-Erythrose 4-phosphate + D-Fructose 6-phosphate  (cytosol)
   Genes: 585055.8.2779_41.peg or 585055.8.7_41.peg

8. Sedoheptulose 1,7-bisphosphate D-glyceraldehyde-3-phosphate-lyase, EC 4.1.2.13
   Sedoheptulose 1,7-bisphosphate ⇌ Dihydroxyacetone phosphate + D-Erythrose 4-phosphate  (cytosol)
   Genes: EC55989_RS16525 or EC55989_RS12130

9. Transketolase, EC 2.2.1.1
   D-Erythrose 4-phosphate + D-xylulose 5-phosphate(2-) ⇌ D-Fructose 6-phosphate + Glyceraldehyde 3-phosphate  (cytosol)
   Genes: 585055.8.2780_42.peg or 585055.8.3268_42.peg

10. D-xylulose-5-phosphate:thiamin diphosphate glycolaldehydetransferase
   H+ + Thiamine diphosphate + D-xylulose 5-phosphate(2-) ⇌ alpha,beta-Dihydroxyethyl-ThDP + Glyceraldehyde 3-phosphate  (cytosol)
   Genes: WP_000006808.1

11. Transketolase, EC 2.2.1.1
   alpha-D-Ribose 5-phosphate + D-xylulose 5-phosphate(2-) ⇌ Glyceraldehyde 3-phosphate + Sedoheptulose 7-phosphate  (cytosol)
   Genes: 585055.8.2780_42.peg or 585055.8.3268_42.peg

12. ATPSedoheptulose 7-phosphate 1-phosphotransferase, EC 2.7.1.11
   ATP + Sedoheptulose 7-phosphate → ADP + H+ + Sedoheptulose 1,7-bisphosphate  (cytosol)
   Genes: EC55989_RS22435

13. Phosphogluconate Dehydrogenase, EC 1.1.1.351, 1.1.1.44
   6-Phospho-D-gluconate + NADP+ → CO2 + NADPH + D-ribulose 5-phosphate(2-)  (cytosol)
   Genes: 585055.8.2329_18.peg

14. Ribulose 5-Phosphate 3-Epimerase, EC 5.1.3.1
   D-ribulose 5-phosphate(2-) ⇌ D-xylulose 5-phosphate(2-)  (cytosol)
   Genes: EC55989_RS19405 or WP_000816280.1

15. Ribose-5-Phosphate Isomerase, EC 5.3.1.6
   alpha-D-Ribose 5-phosphate ⇌ D-ribulose 5-phosphate(2-)  (cytosol)
   Genes: 585055.8.4612_40.peg

16. Deoxyribokinase, EC 2.7.1.15
   ATP + 2-deoxy-D-ribose → 2-deoxy-D-ribose 5-phosphate(2-) + ADP + H+  (cytosol)
   Genes: WP_000350265.1 or EC55989_RS21575 or WP_001300603.1 or WP_000160872.1 or EC55989_RS25110

17. 2-Deoxy-D-Ribose 1-Phosphate 1, 5-Phosphomutase Ec:5.4.2.7
   2-Deoxy-D-ribose 1-phosphate ⇌ 2-deoxy-D-ribose 5-phosphate(2-)  (cytosol)
   Genes: (WP_000816471.1 or WP_000090635.1 or EC55989_RS25675) or EC55989_RS24005

18. beta-D-Glucose-6-phosphateNADP+ 1-oxoreductase, EC 1.1.1.49
   beta-D-glucose 6-phosphate + NADP+ ⇌ 6-phospho-D-glucono-1,5-lactone + H+ + NADPH  (cytosol)
   Genes: 585055.8.2062_46.peg

19. 6-Phosphogluconolactonase, EC 3.1.1.31
   6-phospho-D-glucono-1,5-lactone + H2O → 6-Phospho-D-gluconate + H+  (cytosol)
   Genes: 585055.8.760_32.peg

20. glucose 6-phosphate dehydrogenase
   D-Glucose 6-phosphate + NADP+ → 6-phospho-D-glucono-1,5-lactone + H+ + NADPH  (cytosol)
   Genes: 585055.8.2062_46.peg

21. Glucose dehydrogenase (ubiquinone-8 as acceptor), periplasmatic
   D-glucose [periplasm] + H2O [periplasm] + Ubiquinone-8 [cytosol] → D-gluconate [periplasm] + H+ [periplasm] + Ubiquinol-8 [cytosol]

22. beta-D-Glucose:quinone 1-oxoreductase (menaquinone)
   beta D-glucose + Menaquinone 8 ⇌ Gluconolactone + Menaquinol 8  (cytosol)
   Genes: 585055.8.125_17.peg

23. beta-D-Glucose:quinone 1-oxoreductase (ubiquinone), irreversible
   beta D-glucose + Ubiquinone-8 → Gluconolactone + Ubiquinol-8  (cytosol)
   Genes: 585055.8.125_17.peg

24. ATP:Sedoheptulose 1-Phosphotransferase, EC 2.7.1.3
   Sedoheptulose + ATP ⇌ Sedoheptulose 1-phosphate + ADP + H+  (cytosol)
   Genes: EC55989_RS22770

25. L-idonate 5-dehydrogenase, EC 1.1.1.264
   5-Dehydro-D-gluconate + H+ + NADH ⇌ L-Idonate + NAD+  (cytosol)
   Genes: (WP_001197416.1 or EC55989_RS24635) or (WP_001197416.1 or EC55989_RS24635)

26. L-indonate 5-dehydrogenase (NADP), EC 1.1.1.264
   5-Dehydro-D-gluconate + H+ + NADPH → L-Idonate + NADP+  (cytosol)
   Genes: (WP_001197416.1 or EC55989_RS24635) or (EC55989_RS24635 or WP_001197416.1)

27. Phosphopentomutase, EC 5.4.2.-, 5.4.2.2, 5.4.2.7
   alpha-D-Ribose 1-phosphate ⇌ alpha-D-Ribose 5-phosphate  (cytosol)
   Genes: (EC55989_RS25675 or WP_000816471.1 or WP_000090635.1) or (WP_000775799.1 or EC55989_RS07665) or EC55989_RS24005

28. Phosphoribosylpyrophosphate Synthetase, EC 2.7.6.1
   ATP + alpha-D-Ribose 5-phosphate ⇌ AMP + H+ + 5-Phospho-alpha-D-ribose 1-diphosphate  (cytosol)
   Genes: WP_001298109.1 or EC55989_RS06745

29. Ribokinase, EC 2.7.1.15
   ATP + D-ribose → ADP + H+ + alpha-D-Ribose 5-phosphate  (cytosol)
   Genes: EC55989_RS21575 or WP_000350265.1 or WP_000160872.1 or WP_001300603.1 or EC55989_RS25110

30. D-Ribulokinase, EC 2.7.1.47
   ATP + D-ribulose → ADP + H+ + D-ribulose 5-phosphate(2-)  (cytosol)
   Genes: (EC55989_RS00315 or WP_000951795.1) or (WP_001195605.1 or EC55989_RS12165)

31. L-ribulokinase (L-ribulose), EC 2.7.1.16
   ATP + L-Ribulose → ADP + H+ + L-Ribulose 5-phosphate  (cytosol)
   Genes: EC55989_RS00315 or WP_000951795.1

32. Xylulokinase, EC 2.7.1.17
   ATP + D-xylulose → ADP + H+ + D-xylulose 5-phosphate(2-)  (cytosol)
   Genes: EC55989_RS20545

Genes: EC55989_RS24630, WP_000998695.1, WP_000350265.1, EC55989_RS21575, WP_001300603.1, WP_000160872.1, EC55989_RS25110, EC55989_RS25665, 585055.8.2061_2.peg, EC55989_RS16525, EC55989_RS12130, 585055.8.2062_46.peg, WP_001273741.1, 585055.8.2329_18.peg, WP_000108330.1, EC55989_RS19680, EC55989_RS24640, 585055.8.125_17.peg, EC55989_RS22770, WP_001197416.1, EC55989_RS24635, EC55989_RS22435, 585055.8.760_32.peg, EC55989_RS25675, WP_000816471.1, WP_000090635.1, WP_000775799.1, EC55989_RS07665, EC55989_RS24005, WP_001298109.1, EC55989_RS06745, EC55989_RS00315, WP_000951795.1, WP_001195605.1, EC55989_RS12165, EC55989_RS19405, WP_000816280.1, 585055.8.4612_40.peg, 585055.8.2779_41.peg, 585055.8.7_41.peg, WP_000006808.1, 585055.8.2780_42.peg, 585055.8.3268_42.peg, EC55989_RS20545